# Cardiolipin Biosynthesis CL(14:0/14:1(9Z)/14:1(11Z)/20:1(13Z)) (SMP0007618, PW008476)

Organism: Saccharomyces cerevisiae
Category: Metabolite Pathway / Metabolic

## Description
The biosynthesis of cardiolipin (CL) begins in the endoplasmic reticulum. Glycerone phosphate interacts with an NADPH resulting in the release of NADP and glycerol 3-phosphate. Glycerol 3-phosphate reacts with glycerol-3-phosphate O-acyltransferase resulting in the release of 1-acyl-sn-glycerol 3-phosphate (lysophosphatidic acid or LysoPA). The resulting compound reacts with an acyl-CoA via lysophosphatidate acyltransferase, resulting in the release of a phosphatidic acid (PA or 1,2-diacyl-sn-glycerol 3-phosphate). Phosphatidic acid is transported to the mitochondrial outer membrane. Once in, it gets transported into the mitochondrial inner membrane. The phosphatidic acid reacts with cytidine triphosphate through a phosphatidate cytidyltransferase resulting in the release of a CDP-diacylglycerol (CDP-DG). The resulting compound reacts with a glycerol 3-phosphate through a CDP-diacylglycerol-glycerol-3-phosphate 3-phosphatidyltransferase resulting in the release of cytidine monophosphate and phosphatidylglycerophosphate (PGP). PGP reacts with phosphatidylglycerophosphatase GEP4 resulting in the release of phosphatidylglycerol (PG). PG reacts with a CDP-DG through a cardiolipin synthase resulting in the release of CL and cytidine monophosphate. Cardiolipin remodelling begins with the removal of an acyl chain to form 1-monolysocardiolipin (1-MLCL) via the lipase Cld1p. This is followed by the enzyme Taz1p transferring an acyl chain from a phospholipid (e.g. phosphatidylcholine) to reform cardiolipin.

## Proteins
Glycerol-3-phosphate O-acyltransferase 2 (GPT2, P36148); Glycerol-3-phosphate O-acyltransferase 1 (SCT1, P32784); acyl-CoA:lyso-phospholipid acyltransferase (ALE1, Q08548); Probable 1-acyl-sn-glycerol-3-phosphate acyltransferase (SLC1, P33333); Lipase 4 (TGL4, P36165); Lysophosphatidic acid:oleoyl-CoA acyltransferase 1 (LOA1, Q06508); Lipase 5 (TGL5, Q12043); CDP-diacylglycerol--glycerol-3-phosphate 3-phosphatidyltransferase (PGS1, P25578); Phosphatidate cytidylyltransferase, mitochondrial (TAM41, P53230); Phosphatidylglycerophosphatase GEP4, mitochondrial (GEP4, P38812); Protein UPS1, mitochondrial (UPS1, Q05776); Mitochondrial distribution and morphology protein 34 (MDM34, P53083); Phosphatidate cytidylyltransferase (CDS1, P38221); Mitochondrial distribution and morphology protein 35 (MDM35, O60200); Maintenance of mitochondrial morphology protein 1 (MMM1, P41800); Mitochondrial distribution and morphology protein 10 (MDM10, P18409); Mitochondrial distribution and morphology protein 12 (MDM12, Q92328); Cardiolipin synthase (CMP-forming) (CRD1, Q07560); lipase Cldp1 (CENPK1137D_3078, N1P9W4); transacylase Taz1p (CENPK1137D_1833, N1NWI7)

## Metabolites
(2E)-Hexadecenoyl-CoA; 1-MLCL(0:0/16:0/16:0/16:0); 1-palmitoylglycerol 3-phosphate; 2-MLCL(16:0/16:0/16:0/0:0); CDP-DG(14:0/14:1(9Z)); CDP-DG(14:1(11Z)/20:1(13Z)); CL(14:0/14:1(9Z)/14:1(11Z)/20:1(13Z)); Coenzyme A; Cytidine monophosphate; Cytidine triphosphate; Glycerol 3-phosphate; Glycerone phosphate; Hydrogen Ion; NADP; NADPH; PA(14:0/14:1(9Z)); PG(16:0/16:0); PGP(16:0/16:0); Palmityl-CoA; Phosphate; Pyrophosphate; Water

## Reactions
1. Hydrogen Ion + Glycerone phosphate + NADPH => NADP + Glycerol 3-phosphate
2. (2E)-Hexadecenoyl-CoA + Glycerol 3-phosphate => Coenzyme A + 1-palmitoylglycerol 3-phosphate; catalyst: Glycerol-3-phosphate O-acyltransferase (GPT2, SCT1)
3. Palmityl-CoA + 1-palmitoylglycerol 3-phosphate => Coenzyme A + PA(14:0/14:1(9Z)); catalyst: oleoyl-CoA: lysophosphatidate acyltransferase (LOA1, ALE1, TGL4, SLC1, TGL5)
4. Transport: PA(14:0/14:1(9Z)) [Mitochondrial Outer Membrane] => PA(14:0/14:1(9Z)) [Inner Membrane]; transporter: Ups1/Mdm35p heterodimer (UPS1, MDM35)
5. Transport: PA(14:0/14:1(9Z)) [Endoplasmic Reticulum] => PA(14:0/14:1(9Z)) [Mitochondrial Outer Membrane]; transporter: ERMES COMPLEX (MMM1, MDM12, MDM10, MDM34)
6. PA(14:0/14:1(9Z)) + Cytidine triphosphate + Hydrogen Ion => CDP-DG(14:0/14:1(9Z)) + Pyrophosphate; catalyst: Phosphatidate cytidylyltransferase (CDS1, TAM41); EC 2.7.7.41
7. CDP-DG(14:0/14:1(9Z)) + Glycerol 3-phosphate => Cytidine monophosphate + PGP(16:0/16:0) + Hydrogen Ion; catalyst: CDP-diacylglycerol--glycerol-3-phosphate 3-phosphatidyltransferase (PGS1); EC 2.7.8.5
8. Water + PGP(16:0/16:0) => PG(16:0/16:0) + Phosphate; catalyst: Phosphatidylglycerophosphatase GEP4, mitochondrial (GEP4); EC 3.1.3.27
9. PG(16:0/16:0) + CDP-DG(14:1(11Z)/20:1(13Z)) => Cytidine monophosphate + Hydrogen Ion + CL(14:0/14:1(9Z)/14:1(11Z)/20:1(13Z)); catalyst: Cardiolipin synthase (CMP-forming) (CRD1); EC 2.7.8.41
10. CL(14:0/14:1(9Z)/14:1(11Z)/20:1(13Z)) => CL(14:0/14:1(9Z)/14:1(11Z)/20:1(13Z)) (the change is not specified)
11. CL(14:0/14:1(9Z)/14:1(11Z)/20:1(13Z)) => 1-MLCL(0:0/16:0/16:0/16:0); catalyst: lipase Cldp1 (CENPK1137D_3078)
12. 1-MLCL(0:0/16:0/16:0/16:0) => 2-MLCL(16:0/16:0/16:0/0:0)
13. 2-MLCL(16:0/16:0/16:0/0:0) => 2-MLCL(16:0/16:0/16:0/0:0) (the change is not specified)
14. 2-MLCL(16:0/16:0/16:0/0:0) => CL(14:0/14:1(9Z)/14:1(11Z)/20:1(13Z)); catalyst: transacylase Taz1p (CENPK1137D_1833)

## References
PMID 8196651, PMID 7961476, PMID 15210723, PMID 7476212, PMID 8789261, PMID 9169874, PMID 11544256, PMID 8196765, PMID 24374639, PMID 7608137, PMID 1332308, PMID 8972579, PMID 8203164